One subsystem of AGORA2 Klebsiella pneumoniae VAKPC252, a genome-scale metabolic model of Klebsiella pneumoniae VAKPC252, version 2.01: 68 reactions and 61 genes.
Reactions are grouped by the subsystem they have in other AGORA2 strains.

1. Atrazine: acetone transferase
   2 Atrazine + O2 <-> 2 Acetone + 2 Deisopropylatrazine  (cytoplasm)
   Genes: WP_004151219.1

2. Deethylatrazine monooxygenase
   2 Deethylatrazine + O2 <-> 2 Acetone + 2 Deisopropyldeethylatrazine  (cytoplasm)
   Genes: WP_004151219.1

3. Deisopropylatrazine monooxygenase
   2 Deisopropylatrazine + O2 <-> 2 Acetaldehyde + 2 Deisopropyldeethylatrazine  (cytoplasm)
   Genes: WP_004151219.1

4. Atrazine: Deethylatrazine methyltransferase
   2 Atrazine + O2 <-> 2 Acetaldehyde + 2 Deethylatrazine  (cytoplasm)
   Genes: WP_004151219.1

5. fluoroacetaldehyde:L-threonine aldehydetransferase
   Fluoroacetaldehyde + L-threonine <-> 4-Fluoro-L-threonine + Acetaldehyde  (cytoplasm)
   Genes: WP_004149616.1

6. alcophosphamide:NAD+ oxidoreductase
   Aldophosphamide + H+ + NADH <-> Alcophosphamide + NAD+  (cytoplasm)
   Genes: WP_020314595.1 or WP_004151427.1 or WP_004151164.1 or WP_002904422.1 or HK40_RS19295 or HK40_RS21840 or HK40_RS16420 or HK40_RS24335 or WP_002901714.1 or WP_002886990.1 or WP_004151585.1 or HK40_RS0127760 or HK40_RS25260 or WP_002901258.1 or HK40_RS17335

7. 2-carboxybenzaldehyde dehydrogenase
   H2O + NAD+ + o-Formylbenzoic acid <-> 2 H+ + NADH + Phthalate  (cytoplasm)
   Genes: WP_002905425.1 or HK40_RS10950 or WP_002920570.1 or HK40_RS05890 or WP_002913227.1

8. 2-Hydroxy-6-oxo-6-(2-carboxyphenyl)-hexa-2,4-dienoate hydrolase
   2-Hydroxy-6-oxo-6-(2-carboxyphenyl)-hexa-2,4-dienoate + H2O <-> H+ + 2-Oxopent-4-enoate + Phthalate  (cytoplasm)
   Genes: HK40_RS10730

9. 2-Hydroxy-6-oxo-(2-aminophenyl)-hexa-2,4-dienoate benzoylhydrolase
   2-Hydroxy-6-oxo-(2-aminophenyl)-hexa-2,4-dienoate + H2O <-> anthranilate + H+ + 2-Oxopent-4-enoate  (cytoplasm)
   Genes: HK40_RS10730

10. 2-Hydroxy-6-oxo-octa-2,4-dienoate acylhydrolase
   2-Hydroxy-6-oxo-octa-2,4-dienoate + H2O <-> H+ + 2-Oxopent-4-enoate + Propionate  (cytoplasm)
   Genes: HK40_RS10730

11. Cyclohexylamine:oxygen oxidoreductase (deaminating)
   Cyclohexylamine + H2O + O2 -> Cyclohexanone + Hydrogen peroxide + Ammonium  (cytoplasm)
   Genes: WP_002914076.1 or WP_004152217.1 or HK40_RS13125

12. (1-Hydroxycyclohexan-1-yl)acetyl-CoA cyclohexanone-lyase
   (1-Hydroxycyclohexan-1-yl)acetyl-CoA <-> Acetyl-CoA + Cyclohexanone + H+  (cytoplasm)
   Genes: HK40_RS08685 or WP_004151836.1

13. Cyclohexane Reductase (NADH)
   Cyclohexane + H+ + NADH + O2 -> Cyclohexanol + H2O + NAD+  (cytoplasm)
   Genes: WP_004151219.1

14. Chlorobenzene Reductase
   H+ + Monochlorobenzene + NADH + O2 -> 3-Chloro-cis-1,2-dihydroxycyclohexa-3,5-diene + NAD+  (cytoplasm)
   Genes: HK40_RS03635

15. cis-3-Chloro-2-propene-1-ol:NAD+ oxidoreductase
   cis-3-Chloro-2-propene-1-ol + NAD+ <-> cis-3-Chloroallyl aldehyde + H+ + NADH  (cytoplasm)
   Genes: WP_002901258.1 or HK40_RS17335 or HK40_RS24335 or WP_002901714.1 or WP_002886990.1 or HK40_RS0127760 or WP_004151585.1 or HK40_RS25260 or WP_002904422.1 or HK40_RS19295 or HK40_RS21840 or HK40_RS16420 or WP_020314595.1 or WP_004151427.1 or WP_004151164.1

16. Cephalosporin-C acetylhdrolase
   Cephalosporin C + H2O <-> Acetate + Deacetylcephalosporin C + H+  (cytoplasm)
   Genes: WP_002883417.1

17. 9H-carbazole,NADH:oxygen oxidoreductase (2,3-hydroxylating)
   Carbazole + H+ + NADH + O2 -> 2-Aminobiphenyl-2,3-diol + NAD+  (cytoplasm)
   Genes: HK40_RS03635

18. Dibenzo-p-dioxin Reductase
   Dibenzo-p-dioxin + NADH + O2 -> NAD+ + 2,2,3-Trihydroxydiphenylether  (cytoplasm)
   Genes: HK40_RS03635

19. Malonyl-CoA:3,4-dichloroaniline N-malonyltransferase
   3,4-Dichloroaniline + Malonyl-CoA <-> N-(3,4-Dichlorophenyl)-malonamate + CoA  (cytoplasm)
   Genes: HK40_RS16575 or WP_002906551.1

20. 1,4-Dichlorobenzene Reductase
   1,4-Dichlorobenzene + H+ + NADH + O2 -> 3,6-Dichloro-cis-1,2-dihydroxycyclohexa-3,5-diene + NAD+  (cytoplasm)
   Genes: HK40_RS03635

21. Dichloromethane chloride-lyase (chloride-hydrolysing)
   Dichloromethane + H2O <-> 2 Hydrochloric Acid + formaldehyde  (cytoplasm)
   Genes: HK40_RS20595 or WP_002883383.1 or HK40_RS12285

22. formaldehyde:NAD+ oxidoreductase (mycothiol-formylating)
   formaldehyde + Mycothiol + NAD+ <-> H+ + NADH + S-Formylmycothiol  (cytoplasm)
   Genes: WP_002920570.1 or WP_002913227.1 or HK40_RS05890 or HK40_RS10950 or WP_002905425.1

23. 5,6-dihydro-5-fluorouracil amidohydrolase
   5,6-Dihydro-5-fluorouracil + H2O <-> alpha-Fluoro-beta-ureidopropionic acid + H+  (cytoplasm)
   Genes: HK40_RS06280 or HK40_RS19210 or HK40_RS13835

24. Dibenzofuran Reductase
   Dibenzofuran + H+ + NADH + O2 -> NAD+ + 2,2,3-Trihydroxybiphenyl  (cytoplasm)
   Genes: HK40_RS03635

25. 5-deoxy-5-fluorocytidine aminohydrolase
   5-Deoxy-5-fluorocytidine + H2O + H+ <-> 5-Deoxy-5-fluorouridine + Ammonium  (cytoplasm)
   Genes: HK40_RS15390

26. 2,5-Dioxopiperazine amidohydrolase
   2,5-Dioxopiperazine + H2O <-> Glycylglycine  (cytoplasm)
   Genes: WP_002904788.1

27. Ethylbenzene Reductase
   Ethylbenzene + H+ + NADH + O2 -> cis-1,2-Dihydro-3-ethylcatechol + NAD+  (cytoplasm)
   Genes: HK40_RS03635

28. Fluorobenzene Reductase: NADPH
   Fluorobenzene + H+ + NADH + O2 -> 1-Fluorocyclohexadiene-cis,cis-1,2-diol + NAD+  (cytoplasm)
   Genes: HK40_RS03635

29. Fluorobenzene Reductase: NADH
   Fluorobenzene + H+ + NADH + O2 -> 4-Fluorocyclohexadiene-cis,cis-1,2-diol + NAD+  (cytoplasm)
   Genes: HK40_RS03635

30. 4-formylbenzenesulfonate:NAD+ oxidoreductase
   4-Sulfobenzaldehyde + H2O + NAD+ <-> 4-Sulfobenzoate + 2 H+ + NADH  (cytoplasm)
   Genes: WP_004151217.1

31. ATP:5-fluorodeoxyuridine 5-phosphotransferase
   5-Fluorodeoxyuridine + ATP <-> 5-Fluorodeoxyuridine monophosphate + ADP  (cytoplasm)
   Genes: WP_002915158.1

32. fluorene,NADH:oxygen oxidoreductase
   Diphenylenemethane + H+ + NADH + O2 -> Diphenylene carbinol + H2O + NAD+  (cytoplasm)
   Genes: HK40_RS03635

33. ATP:5-fluorouridine 5-phosphotransferase
   5-Fluorouridine + ATP <-> 5-Fluorouridine monophosphate + ADP  (cytoplasm)
   Genes: WP_004151082.1 or HK40_RS04100

34. 5-fluorouridine monophosphate:diphosphate phospho-alpha-D-ribosyl-transferase
   5-Fluorouracil + H+ + 5-Phospho-alpha-D-ribose 1-diphosphate <-> 5-Fluorouridine monophosphate + Diphosphate  (cytoplasm)
   Genes: WP_002913213.1 or HK40_RS19600

35. ATP:guanidinoethyyl-methyl-phosphate phosphotransferase
   ATP + Guanidinoethyl methyl phosphate <-> ADP + H+ + N-Phosphoguanidinoethyl methyl phosphate  (cytoplasm)
   Genes: HK40_RS02215

36. 4-Hydroxybenzoylformate carboxy-lyase
   4-Hydroxybenzoylformate + H+ <-> 4-Hydroxybenzaldehyde (iJN746) + CO2  (cytoplasm)
   Genes: HK40_RS03625 or HK40_RS14865

37. Trichloroethanol:NAD+ Oxidoreductase, EC 1.1.1.1
   Chloral Hydrate + H+ + NADH -> Trichloroethanol + H2O + NAD+  (cytoplasm)
   Genes: HK40_RS17335 or WP_002901258.1 or HK40_RS0127760 or WP_004151585.1 or HK40_RS25260 or HK40_RS24335 or WP_002901714.1 or WP_002886990.1 or HK40_RS16420 or HK40_RS21840 or WP_002904422.1 or HK40_RS19295 or WP_004151164.1 or WP_004151427.1 or WP_020314595.1
   KEGG R07105

38. 4-Hydroxymethylsalicylaldehyde: NAD+ Oxidoreductase
   2-Hydroxy-4-hydroxymethyl-benzaldehyde + H2O + NAD+ <-> 4-Hydroxymethylsalicylate + 2 H+ + NADH  (cytoplasm)
   Genes: HK40_RS10950 or WP_002905425.1 or WP_002920570.1 or HK40_RS05890 or WP_002913227.1

39. 1-Hydroxy-2-naphthaldehyde: NAD+ Oxidoreductase
   1-Hydroxy-2-naphthaldehyde + H2O + NAD+ <-> 1-Hydroxy-2-naphthoate + 2 H+ + NADH  (cytoplasm)
   Genes: WP_002920570.1 or WP_002913227.1 or HK40_RS05890 or HK40_RS10950 or WP_002905425.1

40. 2-hydroxy-6-oxocyclohexane-1-carbonyl-CoA hydrolase (decyclizing)
   6-Oxo-2-hydroxycyclohexane-1-carboxyl-CoA + H2O <-> 3-Hydroxypimelyl-CoA + H+  (cytoplasm)
   Genes: HK40_RS00020 or WP_004151123.1 or HK40_RS06415 or WP_009652884.1

41. 6-oxocyclohex-1-ene-1-carbonyl-CoA hydrolase (decyclizing)
   6-Ketoxycyclohex-1-ene-1-carboxyl-CoA + 2 H2O <-> 3-Hydroxypimelyl-CoA + H+  (cytoplasm)
   Genes: HK40_RS10730

42. 4-hydroxy-5-phenyltetrahydro-1,3-oxazin-2-one:NAD+ oxidoreductase
   4-Hydroxy-5-phenyltetrahydro-1,3-oxazin-2-one + NAD+ <-> 5-Phenyl-1,3-oxazinane-2,4-dione + H+ + NADH  (cytoplasm)
   Genes: HK40_RS16420 or HK40_RS21840 or HK40_RS19295 or WP_002904422.1 or WP_004151164.1 or WP_004151427.1 or WP_020314595.1 or HK40_RS17335 or WP_002901258.1 or WP_004151585.1 or HK40_RS0127760 or HK40_RS25260 or HK40_RS24335 or WP_002901714.1 or WP_002886990.1

43. 3-Isopropylbut-3-enoyl-CoA thioesterase
   3-Isopropylbut-3-enoyl-CoA + H2O <-> 3-Isopropylbut-3-enoic acid + CoA + 2 H+  (cytoplasm)
   Genes: WP_009652884.1 or HK40_RS06415 or HK40_RS00020 or WP_004151123.1

44. 4-isopropylbenzoate:oxygen 2,3-oxidoreductase
   H+ + NADH + O2 + p-Cumate -> cis-2,3-Dihydroxy-2,3-dihydro-p-cumate + NAD+  (cytoplasm)
   Genes: HK40_RS03635

45. 4-Isopropenyl-2-oxy-cyclohexanecarboxyl-CoA Hydrolase
   4-Isopropenyl-2-ketocyclohexane-1-carboxyl-CoA + H2O <-> 3-Isopropenylpimelyl-CoA + H+  (cytoplasm)
   Genes: HK40_RS10730

46. 2-Ketocyclohexane-1-carboxyl-CoA Hydrolase
   2-Oxocyclohexane-1-carbonyl-CoA + H2O <-> 2 H+ + Pimeloyl-CoA  (cytoplasm)
   Genes: WP_009652884.1 or HK40_RS06415 or HK40_RS00020 or WP_004151123.1

47. ATP:5-methyldeoxycytidine-5-phosphate phosphotransferase
   ATP + Deoxy-5-methylcytidylate <-> 5-Methyldeoxycytidine diphosphate + ADP  (cytoplasm)
   Genes: WP_002889306.1

48. 3-Methylsalicylaldehyde: NAD+ Oxidoreductase
   H2O + 2-Hydroxy-3-methylbenzaldehyde + NAD+ <-> 3-Methylsalicylate + 2 H+ + NADH  (cytoplasm)
   Genes: HK40_RS10950 or WP_002905425.1 or WP_002920570.1 or WP_002913227.1 or HK40_RS05890

49. narbomycin,reduced ferredoxin:oxygen oxidoreductase (pikromycin-forming)
   H+ + NADPH + Narbomycin + O2 -> H2O + NADP+ + Pikromycin  (cytoplasm)
   Genes: WP_004151384.1

50. 1-Naphthaldehyde: NAD+ Oxidoreductase
   1-Naphthaldehyde + H2O + NAD+ <-> alpha-Naphthoic acid + 2 H+ + NADH  (cytoplasm)
   Genes: HK40_RS10950 or WP_002905425.1 or HK40_RS05890 or WP_002920570.1 or WP_002913227.1

51. 1-Naphthoate Reductase
   alpha-Naphthoic acid + H+ + NADH + O2 -> cis-1,2-Dihydroxy-1,2-dihydro-8-carboxynaphthalene + NAD+  (cytoplasm)
   Genes: HK40_RS03635

52. 2-Naphthaldehyde: NAD+ Oxidoreductase
   2-Naphthaldehyde + H2O + NAD+ <-> beta-Naphthoic acid + 2 H+ + NADH  (cytoplasm)
   Genes: WP_002920570.1 or WP_002913227.1 or HK40_RS05890 or WP_002905425.1 or HK40_RS10950

53. 6-Oxo-2-hydroxy-7-(4-chlorophenyl)-3,8,8-trichloroocta-2E,4E,7E-trienoate hydrolase
   6-Oxo-2-hydroxy-7-(4-chlorophenyl)-3,8,8-trichloroocta-2E,4E,7E- trienoate + H2O <-> 2-(4-Chlorophenyl)-3,3-dichloropropenoate + H+ + 2-Hydroxy-3-chloropenta-2,4-dienoate  (cytoplasm)
   Genes: HK40_RS10730

54. o-Toluate Reductase
   2-Methylbenzoic acid + H+ + NADH + O2 -> 1,2-Dihydroxy-6-methylcyclohexa-3,5-dienecarboxylate + NAD+  (cytoplasm)
   Genes: HK40_RS03635

55. Penicillin hydrolase
   H2O + Penicillin <-> H+ + Penicilloic acid  (cytoplasm)
   Genes: HK40_RS13835 or HK40_RS06280 or HK40_RS19210

56. Penicillin G Hydrolase
   H2O + Penicillin G -> Benzylpenicilloic acid + H+  (cytoplasm)
   Genes: HK40_RS06280 or HK40_RS19210 or HK40_RS13835

57. Paraoxon Hydrolase
   H2O + Paraoxon <-> 4-nitrophenolate + Diethylphosphoric acid + H+  (cytoplasm)
   Genes: WP_002923203.1 or HK40_RS04220

58. Parathion Hydrolase
   H2O + Parathion <-> 4-nitrophenolate + Diethylthiophosphoric acid + H+  (cytoplasm)
   Genes: WP_002923203.1 or HK40_RS04220

59. 2-phenyl-1,3-propanediol monocarbamate:NAD+ oxidoreductase
   2-Phenyl-1,3-propanediol monocarbamate + NAD+ <-> 3-Carbamoyl-2-phenylpropionaldehyde + H+ + NADH  (cytoplasm)
   Genes: HK40_RS17335 or WP_002901258.1 or HK40_RS0127760 or WP_004151585.1 or HK40_RS25260 or WP_002886990.1 or WP_002901714.1 or HK40_RS24335 or HK40_RS21840 or HK40_RS16420 or HK40_RS19295 or WP_002904422.1 or WP_004151164.1 or WP_020314595.1 or WP_004151427.1

60. Styrene-oxide isomerase
   Styrene oxide <-> phenylacetaldehyde  (cytoplasm)
   Genes: WP_002915711.1

61. Styrene Reductase
   H+ + NADH + O2 + Styrene -> NAD+ + Styrene cis-glycol  (cytoplasm)
   Genes: HK40_RS03635

62. 1,2,4-Trichlorobenzene Reductase
   H+ + NADH + O2 + Trichlorobenzene A -> NAD+ + 3,4,6-Trichloro-cis-1,2-dihydroxycyclohexa-3,5-diene  (cytoplasm)
   Genes: HK40_RS03635

63. trans-3-Chloro-2-propene-1-ol:NAD+ oxidoreductase
   NAD+ + trans-3-Chloro-2-propene-1-ol <-> H+ + NADH + trans-3-Chloroallyl aldehyde  (cytoplasm)
   Genes: HK40_RS16420 or HK40_RS21840 or WP_002904422.1 or HK40_RS19295 or WP_004151164.1 or WP_004151427.1 or WP_020314595.1 or HK40_RS17335 or WP_002901258.1 or WP_004151585.1 or HK40_RS0127760 or HK40_RS25260 or WP_002901714.1 or WP_002886990.1 or HK40_RS24335

64. toluene, ferredoxin:oxygen oxidoreductase
   Hydroxymethylbenzene|Phenylcarbinol|Phenylmethanol|Benzenemethanol|alpha-Hydroxytoluene|Benzyl alcohol + Oxidized ferredoxin + H2O <-> Reduced ferredoxin + O2 + Toluene  (cytoplasm)
   Genes: WP_004151219.1

65. 6-thioinosine 5-monophosphate:NAD+ oxidoreductase
   6-Thioinosine 5-monophosphate + H2O + NAD+ <-> 6-Thioxanthine 5-monophosphate + H+ + NADH  (cytoplasm)
   Genes: WP_004151980.1

66. toluene-4-sulfonate,NADH:oxygen oxidoreductase (3,4-hydroxylating, sulfite-forming)
   NADH + O2 + Toluene-4-sulfonate -> 4-Methylcatechol + NAD+ + Sulfite  (cytoplasm)
   Genes: HK40_RS03635

67. Toluate Reductase
   H+ + NADPH + O2 + Toluate -> cis-1,2-Dihydroxy-4-methylcyclohexa-3,5-diene-1-carboxylate + NADP+  (cytoplasm)
   Genes: HK40_RS03635

68. ATP:viomycin O-phosphotransferase
   ATP + Viomycin <-> ADP + H+ + O-Phosphoviomycin  (cytoplasm)
   Genes: HK40_RS05565 or WP_002884819.1

Subsystem: Xenobiotics metabolism